sulfate reduction I (assimilatory) in an organism or community that the file does not name
Subsystem of ViNE (diCenzo-GC/ViNE_Reconstruction), a genome-scale metabolic model of an organism or community that the file does not name. It holds 10 reactions and 17 genes.

1. adenylyl-sulfate kinase (Leave_MNXR95159_C)
   Leave_ATP[C] + Leave_APS[C] => Leave_PROTON[C] + Leave_ADP[C] + Leave_PAPS[C]  (C)
   Genes: Leave_MtrunA17Chr5g0401181 or Leave_MtrunA17Chr7g0253331

2. phosphoadenylyl-sulfate reductase (thioredoxin) (Leave_MNXR102376_H)
   Leave_PAPS[H] + Leave_Red-Thioredoxin[H] => 2 Leave_PROTON[H] + Leave_SO3[H] + Leave_Ox-Thioredoxin[H] + Leave_3-5-ADP[H]  (H)
   Genes: Leave_MtrunA17Chr1g0204801 or Leave_MtrunA17Chr2g0288581 or Leave_MtrunA17Chr7g0214911 or Leave_MtrunA17Chr4g0039381

3. adenylyl-sulfate kinase (Root_MNXR95159_C)
   Root_ATP[C] + Root_APS[C] => Root_PROTON[C] + Root_ADP[C] + Root_PAPS[C]  (C)
   Genes: Root_MtrunA17Chr5g0401181 or Root_MtrunA17Chr7g0253331

4. phosphoadenylyl-sulfate reductase (thioredoxin) (Root_MNXR102376_H)
   Root_PAPS[H] + Root_Red-Thioredoxin[H] => 2 Root_PROTON[H] + Root_SO3[H] + Root_Ox-Thioredoxin[H] + Root_3-5-ADP[H]  (H)
   Genes: Root_MtrunA17Chr1g0204801 or Root_MtrunA17Chr2g0288581 or Root_MtrunA17Chr7g0214911 or Root_MtrunA17Chr4g0039381

5. sulfite reductase (NADPH) (Root_MNXR104650_H)
   5 Root_PROTON[H] + 3 Root_NADPH[H] + Root_SO3[H] => 3 Root_WATER[H] + 3 Root_NADP[H] + Root_HS[H]  (H)
   Genes: Root_MtrunA17Chr4g0039381 or Root_MtrunA17Chr1g0204801 or Root_MtrunA17Chr7g0214911

6. sulfite reductase (NADPH) (NoduleI_MNXR104650_H)
   5 NoduleI_PROTON[H] + 3 NoduleI_NADPH[H] + NoduleI_SO3[H] => 3 NoduleI_WATER[H] + 3 NoduleI_NADP[H] + NoduleI_HS[H]  (H)
   Genes: NoduleI_MtrunA17Chr4g0039381

7. sulfite reductase (NADPH) (NoduleIId_MNXR104650_H)
   5 NoduleIId_PROTON[H] + 3 NoduleIId_NADPH[H] + NoduleIId_SO3[H] => 3 NoduleIId_WATER[H] + 3 NoduleIId_NADP[H] + NoduleIId_HS[H]  (H)
   Genes: NoduleIId_MtrunA17Chr4g0039381

8. sulfite reductase (NADPH) (NoduleIIp_MNXR104650_H)
   5 NoduleIIp_PROTON[H] + 3 NoduleIIp_NADPH[H] + NoduleIIp_SO3[H] => 3 NoduleIIp_WATER[H] + 3 NoduleIIp_NADP[H] + NoduleIIp_HS[H]  (H)
   Genes: NoduleIIp_MtrunA17Chr4g0039381

9. sulfite reductase (NADPH) (NoduleIZ_MNXR104650_H)
   5 NoduleIZ_PROTON[H] + 3 NoduleIZ_NADPH[H] + NoduleIZ_SO3[H] => 3 NoduleIZ_WATER[H] + 3 NoduleIZ_NADP[H] + NoduleIZ_HS[H]  (H)
   Genes: NoduleIZ_MtrunA17Chr4g0039381

10. sulfite reductase (NADPH) (NoduleIII_MNXR104650_H)
   5 NoduleIII_PROTON[H] + 3 NoduleIII_NADPH[H] + NoduleIII_SO3[H] => 3 NoduleIII_WATER[H] + 3 NoduleIII_NADP[H] + NoduleIII_HS[H]  (H)
   Genes: NoduleIII_MtrunA17Chr4g0039381